Pyruvate metabolism in Scheffersomyces stipitis
Subsystem of all_models_refined (auz107/DS_Lab), a genome-scale metabolic model of Scheffersomyces stipitis. It holds 34 reactions and 52 genes.

1. Ethanol:NAD+ oxidoreductase
   Ethanol_C2H6O + NADP+_C21H29N7O17P3 ⇌ H+_H + Acetaldehyde_C2H4O + NADPH_C21H30N7O17P3
   Genes: PICST_31312 or PICST_45137 or PICST_29079 or PICST_31312 or PICST_34588 or PICST_45137 or PICST_88760

2. Ethanol:NAD+ oxidoreductase
   NAD+_C21H28N7O14P2 + Ethanol_C2H6O ⇌ NADH_C21H29N7O14P2 + H+_H + Acetaldehyde_C2H4O
   Genes: PICST_31312 or PICST_45137

3. Acetaldehyde:NAD+ oxidoreductase
   H2O_H2O + NAD+_C21H28N7O14P2 + Acetaldehyde_C2H4O → NADH_C21H29N7O14P2 + H+_H + Acetate_C2H4O2
   Genes: PICST_29563

4. Acetate:CoA ligase (AMP-forming)
   ATP_C10H16N5O13P3 + CoA_C21H36N7O16P3S + Acetate_C2H4O2 → Diphosphate_P2H4O7 + Acetyl-CoA_C23H38N7O17P3S + AMP_C10H14N5O7P
   Genes: PICST_79135 and PICST_89873

5. acetyl-CoA:3-methyl-2-oxobutanoate C-acetyltransferase
   H2O_H2O + Acetyl-CoA_C23H38N7O17P3S + 3-Methyl-2-oxobutanoic acid_C5H8O3 → CoA_C21H36N7O16P3S + (2S)-2-Isopropylmalate_C7H12O5
   Genes: PICST_68770 or PICST_89189

6. Acetyl-CoA:acetyl-CoA C-acetyltransferase
   CoA_C21H36N7O16P3S + Acetoacetyl-CoA_C25H40N7O18P3S → 2 Acetyl-CoA_C23H38N7O17P3S
   Genes: PICST_55180 or PICST_67034 or PICST_79854

7. acetyl-CoA:glyoxylate C-acetyltransferase (thioester-hydrolysing,
   H2O_H2O + Acetyl-CoA_C23H38N7O17P3S + Glyoxylate_C2H2O3 → CoA_C21H36N7O16P3S + (S)-Malate_C4H6O5
   Genes: PICST_90814

8. (S)-malate:NAD+ oxidoreductase
   NAD+_C21H28N7O14P2 + (S)-Malate_C4H6O5 ⇌ NADH_C21H29N7O14P2 + H+_H + Oxaloacetate_C4H4O5
   Genes: PICST_40132 or PICST_66451 or PICST_78343

9. Lactaldehyde:NAD+ 1-oxidoreductase
   NADH_C21H29N7O14P2 + H+_H + Methylglyoxal_C3H4O2 → NAD+_C21H28N7O14P2 + Lactaldehyde_C3H6O2
   Genes: PICST_48452 or PICST_31015 or PICST_63050 or PICST_88249

10. (S)-malate:NAD+ oxidoreductase (decarboxylating)
   NAD+_C21H28N7O14P2 + (S)-Malate_C4H6O5 ⇌ NADH_C21H29N7O14P2 + H+_H + Pyruvate_C3H4O3 + CO2_CO2

11. 2-oxo-acid carboxy-lyase (aldehyde-forming)
   Pyruvate_C3H4O3 ⇌ CO2_CO2 + Acetaldehyde_C2H4O
   Genes: PICST_62095 or PICST_64926 or PICST_86443

12. Pyruvate:carbon-dioxide ligase (ADP-forming)
   ATP_C10H16N5O13P3 + Pyruvate_C3H4O3 + CO2_CO2 → ADP_C10H15N5O10P2 + Orthophosphate_H3PO4 + Oxaloacetate_C4H4O5
   Genes: PICST_90975

13. ATP:oxaloacetate carboxy-lyase
   ATP_C10H16N5O13P3 + Oxaloacetate_C4H4O5 → ADP_C10H15N5O10P2 + Phosphoenolpyruvate_C3H5O6P + CO2_CO2
   Genes: PICST_71471

14. Acetyl-CoA:carbon-dioxide ligase (ADP-forming)
   ATP_C10H16N5O13P3 + Acetyl-CoA_C23H38N7O17P3S + CO2_CO2 → ADP_C10H15N5O10P2 + Orthophosphate_H3PO4 + Malonyl-CoA_C24H38N7O19P3S

15. (R)-Lactate:ferricytochrome-c 2-oxidoreductase
   (R)-Lactate_C3H6O3 + 2 Ferricytochrome c ⇌ 2 H+_H + Pyruvate_C3H4O3 + 2 Ferrocytochrome c
   Genes: PICST_53263 or PICST_80729 or PICST_52647

16. Acetyl-CoA hydrolase
   H2O_H2O + Acetyl-CoA_C23H38N7O17P3S → CoA_C21H36N7O16P3S + Acetate_C2H4O2
   Genes: PICST_78208

17. Ethanol:NAD+ oxidoreductase
   NAD+_C21H28N7O14P2 + Ethanol_C2H6O ⇌ H+_H + NADH_C21H29N7O14P2 + Acetaldehyde_C2H4O
   Genes: PICST_27980 and PICST_29252 and PICST_67803 and PICST_68558

18. Acetaldehyde:NAD+ oxidoreductase
   NAD+_C21H28N7O14P2 + H2O_H2O + Acetaldehyde_C2H4O → H+_H + NADH_C21H29N7O14P2 + Acetate_C2H4O2
   Genes: PICST_28221 or PICST_63844

19. (S)-malate:NAD+ oxidoreductase (decarboxylating)
   NAD+_C21H28N7O14P2 + (S)-Malate_C4H6O5 → Pyruvate_C3H4O3 + H+_H + CO2_CO2 + NADH_C21H29N7O14P2
   Genes: PICST_89732

20. pyruvate:thiamin diphosphate acetaldehydetransferase
   Pyruvate_C3H4O3 + Thiamin diphosphate_C12H19N4O7P2S → 2-(alpha-Hydroxyethyl)thiamine diphosphate_C14H23N4O8P2S + CO2_CO2
   Genes: PICST_64926 or PICST_86443

21. pyruvate dehydrogenase (acetyl-transferring)
   2-(alpha-Hydroxyethyl)thiamine diphosphate_C14H23N4O8P2S + Enzyme N6-(lipoyl)lysine_C8H14NOS2R → Thiamin diphosphate_C12H19N4O7P2S + [Dihydrolipoyllysine-residue acetyltransferase] S-acetyldihydrolipoyllysine_C10H18NO2S2R
   Genes: PICST_68238 and PICST_80322

22. acetyl-CoA:enzyme N6-(dihydrolipoyl)lysine S-acetyltransferase
   [Dihydrolipoyllysine-residue acetyltransferase] S-acetyldihydrolipoyllysine_C10H18NO2S2R + CoA_C21H36N7O16P3S → Acetyl-CoA_C23H38N7O17P3S + Enzyme N6-(dihydrolipoyl)lysine_C8H16NOS2R
   Genes: PICST_82614

23. acetyl-CoA:2-oxoglutarate C-acetyltransferase
   Acetyl-CoA_C23H38N7O17P3S + H2O_H2O + 2-Oxoglutarate_C5H6O5 → CoA_C21H36N7O16P3S + Homocitrate_C7H10O7
   Genes: PICST_28701 and PICST_89386

24. Acetyl-CoA:carbon-dioxide ligase (ADP-forming)
   CO2_CO2 + Acetyl-CoA_C23H38N7O17P3S + ATP_C10H16N5O13P3 → ADP_C10H15N5O10P2 + Orthophosphate_H3PO4 + Malonyl-CoA_C24H38N7O19P3S
   Genes: PICST_81158

25. pyruvate:pyruvate acetaldehydetransferase (decarboxylating);
   2 Pyruvate_C3H4O3 → CO2_CO2 + 2-Acetolactate_C5H8O4
   Genes: PICST_44973 and PICST_80460

26. pyruvate:pyruvate acetaldehydetransferase (decarboxylating);
   2 Pyruvate_C3H4O3 → CO2_CO2 + 2-Acetolactate_C5H8O4
   Genes: PICST_44973 and PICST_80460

27. (S)-Lactate:ferricytochrome-c 2-oxidoreductase
   (S)-Lactate_C3H6O3 + 2 Ferricytochrome c_C42H44FeN8O8S2R4 → 2 H+_H + Pyruvate_C3H4O3 + 2 Ferrocytochrome c_C42H44FeN8O8S2R4
   Genes: PICST_53263 or PICST_80729 or PICST_52647

28. (S)-Lactate:ferricytochrome-c 2-oxidoreductase
   2 Ferricytochrome c_C42H44FeN8O8S2R4 + (S)-Lactate_C3H6O3 → 2 Ferrocytochrome c_C42H44FeN8O8S2R4 + Pyruvate_C3H4O3 + 2 H+_H
   Genes: PICST_89565 or PICST_31583 or PICST_86747

29. (S)-Lactate:ferricytochrome-c 2-oxidoreductase
   2 Ferricytochrome c_C42H44FeN8O8S2R4 + (R)-Lactate_C3H6O3 → 2 Ferrocytochrome c_C42H44FeN8O8S2R4 + Pyruvate_C3H4O3 + 2 H+_H
   Genes: PICST_89565 or PICST_31583 or PICST_52647

30. (R)-S-Lactoylglutathione hydrolase
   H2O_H2O + (R)-S-Lactoylglutathione_C13H21N3O8S → (R)-Lactate_C3H6O3 + Glutathione_C10H17N3O6S
   Genes: PICST_31656

31. (R)-S-Lactoylglutathione methylglyoxal-lyase (isomerizing)
   (R)-S-Lactoylglutathione_C13H21N3O8S ⇌ Glutathione_C10H17N3O6S + Methylglyoxal_C3H4O2
   Genes: PICST_64811

32. (S)-Lactate:ferricytochrome-c 2-oxidoreductase
   (R)-Lactate_C3H6O3 + 2 Ferricytochrome c_C42H44FeN8O8S2R4 → 2 H+_H + Pyruvate_C3H4O3 + 2 Ferrocytochrome c_C42H44FeN8O8S2R4
   Genes: PICST_53263 or PICST_80729

33. Acetyl-CoA:acetyl-CoA C-acetyltransferase
   CoA_C21H36N7O16P3S + Acetoacetyl-CoA_C25H40N7O18P3S → 2 Acetyl-CoA_C23H38N7O17P3S
   Genes: PICST_31707

34. acetyl-CoA:glyoxylate C-acetyltransferase (thioester-hydrolysing,
   Acetyl-CoA_C23H38N7O17P3S + H2O_H2O + Glyoxylate_C2H2O3 → (S)-Malate_C4H6O5 + CoA_C21H36N7O16P3S
   Genes: PICST_53620

Genes: PICST_31312, PICST_45137, PICST_29079, PICST_34588, PICST_88760, PICST_27980, PICST_29252, PICST_67803, PICST_68558, PICST_48452, PICST_31015, PICST_63050, PICST_88249, PICST_40132, PICST_66451, PICST_78343, PICST_89732, PICST_53263, PICST_80729, PICST_52647, PICST_89565, PICST_31583, PICST_86747, PICST_29563, PICST_28221, PICST_63844, PICST_64926, PICST_86443, PICST_68238, PICST_80322, PICST_44973, PICST_80460, PICST_82614, PICST_55180, PICST_67034, PICST_79854, PICST_31707, PICST_68770, PICST_89189, PICST_28701, PICST_89386, PICST_90814, PICST_53620, PICST_78208, PICST_31656, PICST_62095, PICST_71471, PICST_64811, PICST_79135, PICST_89873, PICST_90975, PICST_81158